One subsystem of Lactobacillus sp. UBA5813 (Tjmoutinho/Lactobacillus), a genome-scale metabolic model of Lactobacillus sp. UBA5813: 7 reactions and 1 gene.
The model file names no subsystems; reactions are grouped by the subsystem or pathway that their identifiers have in BiGG, VMH, KEGG or MetaCyc, so a group may be only a fragment of its pathway.

reaction | equation | compartment | EC | gene rule | PMID
L-Tyrosine:2-oxoglutarate aminotransferase | 2-Oxoglutarate + L-Tyrosine ⇌ L-Glutamate + p-hydroxyphenylpyruvate | cytosol | 2.6.1.1, 2.6.1.5, 2.6.1.57 | 1946729_._3_._peg_._493 | -
rxn03397_c | S-Adenosyl-L-methionine + 2-Octaprenyl-6-methoxy-1,4-benzoquinone → S-Adenosyl-homocysteine + H+ + 2-Octaprenyl-3-methyl-6-methoxy-1,4-benzoquinone | cytosol | 2.1.1.201 | - | -
2-Octaprenyl-3-methyl-6-methoxy-1,4-benzoquinone ,NADPH2:oxygen oxidoreductase | NADPH + O2 + H+ + 2-Octaprenyl-3-methyl-6-methoxy-1,4-benzoquinone → H2O + NADP + 2-Octaprenyl-3-methyl-5-hydroxy-6-methoxy-1,4-benzoquinone | cytosol | 1.14.13.- | - | -
3-demethylubiquinone-9 3-o-methyltransferase | S-Adenosyl-L-methionine + 2-Octaprenyl-3-methyl-5-hydroxy-6-methoxy-1,4-benzoquinone → S-Adenosyl-homocysteine + H+ + Ubiquinone-8 | cytosol | 2.1.1.64 | - | -
S-adenosyl-L-methionine:3-(all-trans-octaprenyl)benzene-1,2-diol 2-O-methyltransferase | S-Adenosyl-L-methionine + 2-Octaprenyl-6-hydroxyphenol → S-Adenosyl-homocysteine + H+ + 2-Octaprenyl-6-methoxyphenol | cytosol | 2.1.1.222 | - | -
all-trans-octaprenyl-diphosphate:4-hydroxybenzoate 3-octaprenyltransferase | 4-Hydroxybenzoate + Farnesylfarnesylgeraniol → PPi + H+ + 3-Octaprenyl-4-hydroxybenzoate | cytosol | 2.5.1.-, 2.5.1.39 | - | -
3-octaprenyl-4-hydroxybenzoate carboxy-lyase | H+ + 3-Octaprenyl-4-hydroxybenzoate → CO2 + 2-Octaprenylphenol | cytosol | 4.1.1.- | - | -

Subsystem: Ubiquinone and other terpenoid-quinone biosynthesis